One subsystem of Generated from BioCyc Pathway/Genome Database (SystemsBioinformatics/pub-data), a genome-scale metabolic model of Lactiplantibacillus plantarum WCFS1: 4 reactions and 2 genes.

- aldehydo-D-ribose 5-phosphate + ATP -> 5-phospho-alpha-D-ribose 1-diphosphate + H+ + AMP in the CCO-CYTOSOL. PRPPSYN-RXN-CPD-15895/ATP//PRPP/AMP/PROTON.31. (EC 2.7.6.1), encoded by (lp_2166) or (lp_0471). BIOCYC: PRPPSYN-RXN
- beta-D-ribose 5-phosphate + ATP -> 5-phospho-alpha-D-ribose 1-diphosphate + H+ + AMP in the CCO-CYTOSOL. PRPPSYN-RXN-CPD-16551/ATP//PRPP/AMP/PROTON.31. (EC 2.7.6.1), encoded by (lp_2166) or (lp_0471). BIOCYC: PRPPSYN-RXN
- alpha-D-ribose 5-phosphate + ATP -> 5-phospho-alpha-D-ribose 1-diphosphate + H+ + AMP in the CCO-CYTOSOL. PRPPSYN-RXN-CPD-15318/ATP//PRPP/AMP/PROTON.31. (EC 2.7.6.1), encoded by (lp_2166) or (lp_0471). BIOCYC: PRPPSYN-RXN
- D-ribose 5-phosphate + ATP -> 5-phospho-alpha-D-ribose 1-diphosphate + H+ + AMP in the CCO-CYTOSOL. ATP:D-ribose-5-phosphate pyrophosphotransferase (EC 2.7.6.1), encoded by (lp_2166) or (lp_0471). BIOCYC: PRPPSYN-RXN

Subsystem: PRPP biosynthesis